Finegoldia magna ATCC 29328 (cgj-tang/MAMBO_MCMC_run): Anaplerotic Reactions
Organism: Finegoldia magna ATCC 29328
3 reactions and 2 genes.
The model file names no subsystems; reactions are grouped by the subsystem or pathway that their identifiers have in BiGG, VMH, KEGG or MetaCyc, so a group may be only a fragment of its pathway.

1. malic enzyme (NADP), EC 1.1.1.40
   (S)-malate(2-) + NADP+ → CO2 + NADPH + pyruvate  (cytosol)
   Genes: g.927.peg.1445

2. inorganic diphosphatase, EC 3.6.1.1
   H2O + Diphosphate → H+ + 2 phosphate  (cytosol)
   Genes: g.927.peg.70

3. inorganic triphosphatase, EC 3.1.1.4
   H2O + triphosphate(5-) → H+ + phosphate + Diphosphate  (cytosol)